Pathway: Metabolic pathways - Actinomadura welshii (part 8 of 10)
KEGG pathway aws01100
Organism: Actinomadura welshii (Prokaryotes > Bacteria > Actinomycetota > Actinomadura)
The steps and any description are KEGG's general ones. This genome's genes are matched to them by orthology.

Further reactions
* ATP <=> 3',5'-Cyclic AMP. ATP <=> 3',5'-Cyclic AMP + Diphosphate (R00089, EC 4.6.1.1). Catalysed by adenylate cyclase: ACN3XK_00525, ACN3XK_01160, ACN3XK_54380, ACN3XK_55760.
* 3',5'-Cyclic AMP <=> AMP. 3',5'-Cyclic AMP + H2O <=> AMP (R00191, EC 3.1.4.53). Catalysed by 3',5'-cyclic-AMP phosphodiesterase: ACN3XK_57390, ACN3XK_57935.
* dATP <=> dADP. dATP + Pyruvate <=> dADP + Phosphoenolpyruvate (R01138, EC 2.7.1.40). Catalysed by pyruvate kinase: pyk.
* dADP <=> dAMP. ATP + dAMP <=> ADP + dADP (R01547, EC 2.7.4.3). Catalysed by adenylate kinase: ACN3XK_29780, ACN3XK_57405, ACN3XK_57950.
* dAMP <=> Deoxyadenosine. dAMP + H2O <=> Deoxyadenosine + Orthophosphate (R02088, EC 3.1.3.5). Catalysed by 5'-nucleotidase: ACN3XK_07490, ACN3XK_07960; 5'-nucleotidase: ACN3XK_30900, ACN3XK_31250.
* Deoxyadenosine <=> Deoxyinosine. Deoxyadenosine + H2O <=> Deoxyinosine + Ammonia (R02556, EC 3.5.4.4). Catalysed by adenosine deaminase: ACN3XK_54555, ACN3XK_55965, ACN3XK_57745, ACN3XK_58365, add.
* Deoxyadenosine <=> Adenine. Deoxyadenosine + Orthophosphate <=> Adenine + 2-Deoxy-D-ribose 1-phosphate (R02557, EC 2.4.2.1). Catalysed by purine-nucleoside phosphorylase: ACN3XK_54540, ACN3XK_55950.
* Sulfite <=> Sulfate. Sulfite + Oxygen + H2O <=> Sulfate + Hydrogen peroxide (R00533, EC 1.8.3.1). Catalysed by sulfite oxidase: ACN3XK_51420.
* Methanesulfonic acid <=> Sulfite. Methanesulfonic acid + Reduced FMN + Oxygen <=> FMN + Sulfite + H2O + Formaldehyde (R10206, EC 1.14.14.34, 1.14.14.5). Catalysed by FMN reductase: ACN3XK_07280, ACN3XK_07295, ACN3XK_25625, ACN3XK_25955, ACN3XK_27290, ACN3XK_70465; alkanesulfonate monooxygenase: ACN3XK_56220, ACN3XK_70450.
* L-Methionine <=> Methanethiol. L-Methionine + H2O <=> Methanethiol + Ammonia + 2-Oxobutanoate (R00654, EC 4.4.1.11). Catalysed by methionine-gamma-lyase: ACN3XK_50130.
* Cob(I)yrinate a,c diamide <=> Adenosyl cobyrinate a,c diamide. Cob(I)yrinate a,c diamide + ATP <=> Adenosyl cobyrinate a,c diamide + Triphosphate (R05220, EC 2.5.1.17). Catalysed by cob(I)alamin adenosyltransferase: ACN3XK_51455, ACN3XK_52345; cob(I)alamin adenosyltransferase: cobO.
* 1-(5'-Phosphoribosyl)-5-amino-4-imidazolecarboxamide <=> 5-Amino-4-imidazolecarboxyamide. 1-(5'-Phosphoribosyl)-5-amino-4-imidazolecarboxamide + Diphosphate <=> 5-Amino-4-imidazolecarboxyamide + 5-Phospho-alpha-D-ribose 1-diphosphate (R04378, EC 2.4.2.7). Catalysed by adenine phosphoribosyltransferase: ACN3XK_34415, ACN3XK_35030.
* Hypoxanthine <=> Deoxyinosine. Deoxyinosine + Orthophosphate <=> Hypoxanthine + 2-Deoxy-D-ribose 1-phosphate (R02748, EC 2.4.2.1). Catalysed by purine-nucleoside phosphorylase: ACN3XK_54540, ACN3XK_55950.
* IMP <=> Hypoxanthine. IMP + Diphosphate <=> Hypoxanthine + 5-Phospho-alpha-D-ribose 1-diphosphate (R01132, EC 2.4.2.8). Catalysed by hypoxanthine phosphoribosyltransferase: hpt.
* IMP <=> GMP. IMP + Ammonia + NADP+ <=> GMP + NADPH + H+ (R01134, EC 1.7.1.7). Catalysed by GMP reductase: ACN3XK_27515, ACN3XK_27910.
* Dimethylallyl diphosphate <=> tRNA containing 6-isopentenyladenosine. Dimethylallyl diphosphate + tRNA adenine <=> Diphosphate + tRNA containing 6-isopentenyladenosine (R01122, EC 2.5.1.75). Catalysed by tRNA dimethylallyltransferase: miaA (ACN3XK_42105), miaA (ACN3XK_43780).
* 3-Methyl-2-oxobutanoic acid <=> L-Valine. L-Valine + Pyruvate <=> 3-Methyl-2-oxobutanoic acid + L-Alanine (R01215, EC 2.6.1.66). Catalysed by alanine-synthesizing transaminase: ACN3XK_17850, ACN3XK_18495.
* 3-Methyl-2-oxobutanoic acid <=> L-Valine. L-Valine + H2O + NAD+ <=> 3-Methyl-2-oxobutanoic acid + Ammonia + NADH + H+ (R01434, EC 1.4.1.23). Catalysed by valine dehydrogenase (NAD+): ACN3XK_03810, ACN3XK_04105.
* 3-Methyl-2-oxobutanoic acid <=> [Dihydrolipoyllysine-residue (2-methylpropanoyl)transferase] S-(2-methylpropanoyl)dihydrolipoyllysine. 3-Methyl-2-oxobutanoic acid + Enzyme N6-(lipoyl)lysine <=> [Dihydrolipoyllysine-residue (2-methylpropanoyl)transferase] S-(2-methylpropanoyl)dihydrolipoyllysine + CO2 (R01701, EC 1.2.4.4). Catalysed by 2-oxoisovalerate dehydrogenase E1 component subunit alpha: pdhA; 2-oxoisovalerate dehydrogenase E1 component subunit beta: ACN3XK_03730, ACN3XK_03990, ACN3XK_25300, ACN3XK_25325.
* 2-Oxobutanoate <=> 2-(alpha-Hydroxypropyl)thiamine diphosphate. 2-Oxobutanoate + Thiamin diphosphate <=> 2-(alpha-Hydroxypropyl)thiamine diphosphate + CO2 (R10996, EC 1.2.4.4). Catalysed by 2-oxoisovalerate dehydrogenase E1 component subunit alpha: pdhA; 2-oxoisovalerate dehydrogenase E1 component subunit beta: ACN3XK_03730, ACN3XK_03990, ACN3XK_25300, ACN3XK_25325.
* 2-(alpha-Hydroxypropyl)thiamine diphosphate <=> Enzyme N6-(S-propyldihydrolipoyl)lysine. 2-(alpha-Hydroxypropyl)thiamine diphosphate + Enzyme N6-(lipoyl)lysine <=> Enzyme N6-(S-propyldihydrolipoyl)lysine + Thiamin diphosphate (R10997, EC 1.2.4.4). Catalysed by 2-oxoisovalerate dehydrogenase E1 component subunit alpha: pdhA; 2-oxoisovalerate dehydrogenase E1 component subunit beta: ACN3XK_03730, ACN3XK_03990, ACN3XK_25300, ACN3XK_25325.
* (S)-3-Methyl-2-oxopentanoic acid <=> [Dihydrolipoyllysine-residue (2-methylpropanoyl)transferase] S-(2-methylbutanoyl)dihydrolipoyllysine. (S)-3-Methyl-2-oxopentanoic acid + Enzyme N6-(lipoyl)lysine <=> [Dihydrolipoyllysine-residue (2-methylpropanoyl)transferase] S-(2-methylbutanoyl)dihydrolipoyllysine + CO2 (R04225, EC 1.2.4.4). Catalysed by 2-oxoisovalerate dehydrogenase E1 component subunit alpha: pdhA; 2-oxoisovalerate dehydrogenase E1 component subunit beta: ACN3XK_03730, ACN3XK_03990, ACN3XK_25300, ACN3XK_25325.
* (S)-2-Methylbutanoyl-CoA <=> [Dihydrolipoyllysine-residue (2-methylpropanoyl)transferase] S-(2-methylbutanoyl)dihydrolipoyllysine. (S)-2-Methylbutanoyl-CoA + Enzyme N6-(dihydrolipoyl)lysine <=> CoA + [Dihydrolipoyllysine-residue (2-methylpropanoyl)transferase] S-(2-methylbutanoyl)dihydrolipoyllysine (R03174, EC 2.3.1.168). Catalysed by 2-oxoisovalerate dehydrogenase E2 component (dihydrolipoyl transacylase): ACN3XK_03725, ACN3XK_03985, ACN3XK_25305, ACN3XK_25330.
* alpha-D-Glucose <=> D-Fructose (R00878, EC 5.3.1.5). Catalysed by xylose isomerase: xylA (ACN3XK_27635), xylA (ACN3XK_28020).
* D-Fructose <=> D-Fructose 6-phosphate. ATP + D-Fructose <=> ADP + D-Fructose 6-phosphate (R00760, EC 2.7.1.4). Catalysed by fructokinase: ACN3XK_40645.
* D-Fructose 1-phosphate <=> Glycerone phosphate. D-Fructose 1-phosphate <=> Glycerone phosphate + D-Glyceraldehyde (R02568, EC 4.1.2.13). Catalysed by fructose-bisphosphate aldolase, class II: fbaA.
* D-Fructose 1-phosphate <=> D-Fructose 1,6-bisphosphate. ATP + D-Fructose 1-phosphate <=> ADP + D-Fructose 1,6-bisphosphate (R13203, EC 2.7.1.56). Catalysed by 1-phosphofructokinase: pfkB (ACN3XK_28225), pfkB (ACN3XK_28470).
* alpha-D-Glucose <=> beta-D-Glucose (R01602, EC 5.1.3.3). Catalysed by aldose 1-epimerase: ACN3XK_15510, ACN3XK_15610, ACN3XK_25140, ACN3XK_38850, ACN3XK_40610.
* beta-D-Glucose <=> beta-D-Glucose 6-phosphate. ATP + beta-D-Glucose <=> ADP + beta-D-Glucose 6-phosphate (R01600, EC 2.7.1.2). Catalysed by glucokinase: glk; glucokinase: ACN3XK_11815, ACN3XK_12870, ACN3XK_19680, ACN3XK_21940, ACN3XK_39235, ACN3XK_40995.
* beta-D-Glucose <=> beta-D-Glucose 6-phosphate. Polyphosphate + beta-D-Glucose <=> Polyphosphate + beta-D-Glucose 6-phosphate (R02187, EC 2.7.1.63). Catalysed by polyphosphate glucokinase: ppgK.
* CMP <=> Cytidine. CMP + H2O <=> Cytidine + Orthophosphate (R00511, EC 3.1.3.5). Catalysed by 5'-nucleotidase: ACN3XK_07490, ACN3XK_07960; 5'-nucleotidase: ACN3XK_30900, ACN3XK_31250.
* Cytidine <=> Uridine. Cytidine + H2O <=> Uridine + Ammonia (R01878, EC 3.5.4.5). Catalysed by cytidine deaminase: ACN3XK_23940, ACN3XK_56110, ACN3XK_56665.
* Uracil <=> Cytosine. Cytosine + H2O <=> Uracil + Ammonia (R00974, EC 3.5.4.1). Catalysed by cytosine/creatinine deaminase: ACN3XK_66135.
* Barbiturate <=> 3-Oxo-3-ureidopropanoate. Barbiturate + H2O <=> 3-Oxo-3-ureidopropanoate (R02139, EC 3.5.2.1). Catalysed by barbiturase: ACN3XK_38685, ACN3XK_40440.
* CDP <=> CMP. ATP + CMP <=> ADP + CDP (R00512, EC 2.7.4.25). Catalysed by CMP/dCMP kinase: cmk (ACN3XK_37960), cmk (ACN3XK_39695).
* dCTP <=> dUTP. dCTP + H2O <=> dUTP + Ammonia (R02325, EC 3.5.4.13). Catalysed by dCTP deaminase: dcd (ACN3XK_02420), dcd (ACN3XK_02535).
* dUDP <=> dUMP. ATP + dUMP <=> ADP + dUDP (R02098, EC 2.7.4.9). Catalysed by dTMP kinase: tmk.
* L-Lysine <=> (3S)-3,6-Diaminohexanoate (R00461, EC 5.4.3.2). Catalysed by lysine 2,3-aminomutase: ACN3XK_31700, ACN3XK_32845.
* (3S)-3,6-Diaminohexanoate <=> (3S,5S)-3,5-Diaminohexanoate (R03275, EC 5.4.3.3). Catalysed by beta-lysine 5,6-aminomutase alpha subunit: ACN3XK_31670, ACN3XK_32810; beta-lysine 5,6-aminomutase beta subunit: ACN3XK_31665, ACN3XK_32805.
* (3S,5S)-3,5-Diaminohexanoate <=> (S)-5-Amino-3-oxohexanoic acid. (3S,5S)-3,5-Diaminohexanoate + H2O + NAD+ <=> (S)-5-Amino-3-oxohexanoic acid + Ammonia + NADH + H+ (R03349, EC 1.4.1.11). Catalysed by L-erythro-3,5-diaminohexanoate dehydrogenase: ACN3XK_31695, ACN3XK_32840.
* (S)-5-Amino-3-oxohexanoic acid <=> L-3-Aminobutyryl-CoA. (S)-5-Amino-3-oxohexanoic acid + Acetyl-CoA <=> L-3-Aminobutyryl-CoA + Acetoacetate (R10564, EC 2.3.1.247). Catalysed by 3-keto-5-aminohexanoate cleavage enzyme: ACN3XK_08410, ACN3XK_08865.
* L-3-Aminobutyryl-CoA <=> Crotonoyl-CoA. L-3-Aminobutyryl-CoA <=> Crotonoyl-CoA + Ammonia (R03030, EC 4.3.1.14). Catalysed by 3-aminobutyryl-CoA ammonia-lyase: ACN3XK_31660, ACN3XK_32800.
* D-Lysine <=> (2R,5S)-2,5-Diaminohexanoate (R02852, EC 5.4.3.3). Catalysed by beta-lysine 5,6-aminomutase alpha subunit: ACN3XK_31670, ACN3XK_32810; beta-lysine 5,6-aminomutase beta subunit: ACN3XK_31665, ACN3XK_32805.
* L-Serine <=> D-Serine (R00589, EC 5.1.1.10). Catalysed by amino-acid racemase: ACN3XK_32580, ACN3XK_33765.
* L-Serine <=> Dehydroalanine. L-Serine <=> Dehydroalanine + H2O (R00590, EC 4.3.1.17). Catalysed by L-serine dehydratase: ACN3XK_51025, ACN3XK_51960.
* L-Serine <=> L-Cysteine. L-Serine + Hydrogen sulfide <=> L-Cysteine + H2O (R00891, EC 4.2.1.22). Catalysed by cystathionine beta-synthase: ACN3XK_11775, ACN3XK_12830.
* L-Serine <=> 5,10-Methylenetetrahydromethanopterin. L-Serine + 5,6,7,8-Tetrahydromethanopterin <=> 5,10-Methylenetetrahydromethanopterin + Glycine + H2O (R09099, EC 2.1.2.1). Catalysed by glycine hydroxymethyltransferase: glyA.
* Chitin <=> N-Acetyl-D-glucosamine. Chitin + H2O <=> N-Acetyl-D-glucosamine + Chitin (R01206, EC 3.2.1.14). Catalysed by chitinase: ACN3XK_17570, ACN3XK_18185.
* Chitin <=> Chitobiose. Chitin + H2O <=> Chitobiose + Chitin (R02334, EC 3.2.1.14). Catalysed by chitinase: ACN3XK_17570, ACN3XK_18185.
* Chitobiose <=> N-Acetyl-D-glucosamine. Chitobiose + H2O <=> 2 N-Acetyl-D-glucosamine (R00022, EC 3.2.1.52). Catalysed by beta-N-acetylhexosaminidase: ACN3XK_09740, ACN3XK_10495, ACN3XK_29525, ACN3XK_30500, ACN3XK_42225, ACN3XK_42875, ACN3XK_43910; hexosaminidase: ACN3XK_28730, ACN3XK_29640.
* Uroporphyrinogen I <=> Coproporphyrinogen I. Uroporphyrinogen I <=> Coproporphyrinogen I + 4 CO2 (R04972, EC 4.1.1.37). Catalysed by uroporphyrinogen decarboxylase: hemE.
* Protoporphyrin <=> Magnesium protoporphyrin. ATP + Protoporphyrin + Magnesium cation + H2O <=> ADP + Orthophosphate + Magnesium protoporphyrin + 2 H+ (R03877, EC 6.6.1.1). Catalysed by magnesium chelatase subunit D: ACN3XK_73855; magnesium chelatase subunit I: ACN3XK_11805, ACN3XK_12860.
* Heme <=> Heme O. Heme + H2O + trans,trans-Farnesyl diphosphate <=> Heme O + Diphosphate (R07411, EC 2.5.1.141). Catalysed by heme o synthase: ACN3XK_32475, ACN3XK_33635.
* Heme O <=> Heme A. Heme O + H2O + 2 Acceptor <=> Heme A + 2 Reduced acceptor (R07412, EC 1.17.99.9). Catalysed by heme a synthase: ACN3XK_32465, ACN3XK_33625.
* Heme <=> Biliverdin. Heme + 6 Reduced ferredoxin + 3 Oxygen + 6 H+ <=> Biliverdin + Fe2+ + CO + 6 Oxidized ferredoxin + 3 H2O (R11579, EC 1.14.15.20). Catalysed by heme oxygenase (biliverdin-producing, ferredoxin): ACN3XK_31780, ACN3XK_32925.
* Hydroxyproline <=> L-1-Pyrroline-3-hydroxy-5-carboxylate. Hydroxyproline + NAD+ <=> L-1-Pyrroline-3-hydroxy-5-carboxylate + NADH + H+ (R03291, EC 1.5.1.2). Catalysed by pyrroline-5-carboxylate reductase: proC.
* Hydroxyproline <=> L-1-Pyrroline-3-hydroxy-5-carboxylate. Hydroxyproline + NADP+ <=> L-1-Pyrroline-3-hydroxy-5-carboxylate + NADPH + H+ (R03293, EC 1.5.1.2). Catalysed by pyrroline-5-carboxylate reductase: proC.
* UMP <=> Uridine. UMP + H2O <=> Uridine + Orthophosphate (R00963, EC 3.1.3.5). Catalysed by 5'-nucleotidase: ACN3XK_07490, ACN3XK_07960; 5'-nucleotidase: ACN3XK_30900, ACN3XK_31250.
* UMP <=> Uracil. UMP + Diphosphate <=> Uracil + 5-Phospho-alpha-D-ribose 1-diphosphate (R00966, EC 2.4.2.9). Catalysed by uracil phosphoribosyltransferase: upp (ACN3XK_63120), upp (ACN3XK_63440); pyrimidine operon attenuation protein / uracil phosphoribosyltransferase: pyrR (ACN3XK_39025), pyrR (ACN3XK_40795).
* Thiamin diphosphate <=> Thiamin monophosphate. Thiamin diphosphate + H2O <=> Thiamin monophosphate + Orthophosphate (R00615, EC 3.6.1.-). Catalysed by ribosome biogenesis GTPase / thiamine phosphate phosphatase: rsgA.
* Thiamin diphosphate <=> Thiamin triphosphate. Thiamin diphosphate + ADP <=> Thiamin triphosphate + AMP (R11319, EC 2.7.4.3). Catalysed by adenylate kinase: ACN3XK_29780, ACN3XK_57405, ACN3XK_57950.
* Inositol 1-phosphate <=> myo-Inositol. Inositol 1-phosphate + H2O <=> myo-Inositol + Orthophosphate (R01185, EC 3.1.3.25). Catalysed by myo-inositol-1(or 4)-monophosphatase: ACN3XK_13860, ACN3XK_14075, ACN3XK_19475, ACN3XK_21745, ACN3XK_64505, ACN3XK_64525.
* myo-Inositol <=> 2,4,6/3,5-Pentahydroxycyclohexanone. myo-Inositol + NAD+ <=> 2,4,6/3,5-Pentahydroxycyclohexanone + NADH + H+ (R01183, EC 1.1.1.18). Catalysed by myo-inositol 2-dehydrogenase / D-chiro-inositol 1-dehydrogenase: ACN3XK_20795, ACN3XK_22950.
* 2,4,6/3,5-Pentahydroxycyclohexanone <=> 3D-3,5/4-Trihydroxycyclohexane-1,2-dione. 2,4,6/3,5-Pentahydroxycyclohexanone <=> 3D-3,5/4-Trihydroxycyclohexane-1,2-dione + H2O (R02782, EC 4.2.1.44). Catalysed by inosose dehydratase: iolE (ACN3XK_13500), ACN3XK_20800, ACN3XK_22955.
* 3D-3,5/4-Trihydroxycyclohexane-1,2-dione <=> 5-Deoxy-D-glucuronate. 3D-3,5/4-Trihydroxycyclohexane-1,2-dione + H2O <=> 5-Deoxy-D-glucuronate (R08603, EC 3.7.1.22). Catalysed by 3D-(3,5/4)-trihydroxycyclohexane-1,2-dione acylhydrolase (decyclizing): iolD (ACN3XK_20815), iolD (ACN3XK_22970).
* 5-Deoxy-D-glucuronate <=> 2-Deoxy-5-keto-D-gluconic acid (R08503, EC 5.3.1.30). Catalysed by 5-deoxy-glucuronate isomerase: iolB (ACN3XK_20810), iolB (ACN3XK_22965).
* 1-Phosphatidyl-D-myo-inositol <=> Phosphatidyl-myo-inositol monomannoside. GDP-D-mannose + 1-Phosphatidyl-D-myo-inositol <=> GDP + Phosphatidyl-myo-inositol monomannoside (R12038, EC 2.4.1.345). Catalysed by phosphatidyl-myo-inositol alpha-mannosyltransferase: ACN3XK_34470, ACN3XK_35085.
* Phosphatidyl-myo-inositol monomannoside <=> Triacylated phosphatidyl-myo-inositol monomannoside. Acyl-CoA + Phosphatidyl-myo-inositol monomannoside <=> CoA + Triacylated phosphatidyl-myo-inositol monomannoside (R12039, EC 2.3.1.265). Catalysed by phosphatidylinositol dimannoside acyltransferase: ACN3XK_34475, ACN3XK_35090.
* Triacylated phosphatidyl-myo-inositol monomannoside <=> Triacylated phosphatidyl-myo-inositol dimannoside. GDP-D-mannose + Triacylated phosphatidyl-myo-inositol monomannoside <=> GDP + Triacylated phosphatidyl-myo-inositol dimannoside (R12041, EC 2.4.1.346). Catalysed by phosphatidyl-myo-inositol dimannoside synthase: ACN3XK_13710, ACN3XK_13970, ACN3XK_39300, ACN3XK_41060.
* Phosphatidyl-myo-inositol monomannoside <=> Phosphatidyl-myo-inositol dimannoside. GDP-D-mannose + Phosphatidyl-myo-inositol monomannoside <=> GDP + Phosphatidyl-myo-inositol dimannoside (R12040, EC 2.4.1.346). Catalysed by phosphatidyl-myo-inositol dimannoside synthase: ACN3XK_13710, ACN3XK_13970, ACN3XK_39300, ACN3XK_41060.
* Phosphatidyl-myo-inositol dimannoside <=> Triacylated phosphatidyl-myo-inositol dimannoside. Acyl-CoA + Phosphatidyl-myo-inositol dimannoside <=> CoA + Triacylated phosphatidyl-myo-inositol dimannoside (R12042, EC 2.3.1.265). Catalysed by phosphatidylinositol dimannoside acyltransferase: ACN3XK_34475, ACN3XK_35090.
* Menaquinone <=> Menaquinol. Menaquinone + H+ + NADH <=> Menaquinol + NAD+ (R02964, EC 1.6.5.2). Catalysed by NAD(P)H dehydrogenase (quinone): ACN3XK_30365, ACN3XK_55330; NAD(P)H dehydrogenase (quinone): wrbA (ACN3XK_26250); NAD(P)H dehydrogenase (quinone): ACN3XK_49205, ACN3XK_49320, ACN3XK_71525.
* 4-Hydroxybenzoate <=> 4-Hydroxybenzaldehyde. 4-Hydroxybenzaldehyde + NAD+ + H2O <=> 4-Hydroxybenzoate + NADH + H+ (R01293, EC 1.2.1.28). Catalysed by benzaldehyde dehydrogenase (NAD): ACN3XK_26770, ACN3XK_26780.
* 3,4-Dihydroxybenzoate <=> 4-Carboxy-2-hydroxymuconate semialdehyde. 3,4-Dihydroxybenzoate + Oxygen <=> 4-Carboxy-2-hydroxymuconate semialdehyde (R01632, EC 1.13.11.8). Catalysed by protocatechuate 4,5-dioxygenase, alpha chain: ACN3XK_49360; protocatechuate 4,5-dioxygenase, beta chain: ACN3XK_49355.
* 4-Hydroxybenzoate <=> 3,4-Dihydroxybenzoate. 4-Hydroxybenzoate + Oxygen + NADPH + H+ <=> 3,4-Dihydroxybenzoate + NADP+ + H2O (R01298, EC 1.14.13.2). Catalysed by p-hydroxybenzoate 3-monooxygenase: ACN3XK_28920, ACN3XK_29845.
* 2-Polyprenyl-6-methoxy-1,4-benzoquinone <=> 2-Polyprenyl-3-methyl-6-methoxy-1,4-benzoquinone. 2-Polyprenyl-6-methoxy-1,4-benzoquinone + S-Adenosyl-L-methionine <=> 2-Polyprenyl-3-methyl-6-methoxy-1,4-benzoquinone + S-Adenosyl-L-homocysteine (R08774). Catalysed by demethylmenaquinone methyltransferase / 2-methoxy-6-polyprenyl-1,4-benzoquinol methylase: ACN3XK_58735, ACN3XK_59565.
* Links Ubiquinol and Ubiquinone. 2 Ubiquinol + Oxygen + 4 H+ <=> 2 Ubiquinone + 2 H2O + 4 H+ (R11325, EC 7.1.1.7). Catalysed by cytochrome bd ubiquinol oxidase subunit I: ACN3XK_30755, ACN3XK_64540, ACN3XK_64590; cytochrome bd ubiquinol oxidase subunit II: ACN3XK_30750, cydB (ACN3XK_64545), cydB (ACN3XK_64595).
* meso-2,6-Diaminoheptanedioate <=> UDP-N-acetylmuramoyl-L-alanyl-gamma-D-glutamyl-meso-2,6-diaminopimelate. ATP + UDP-N-acetylmuramoyl-L-alanyl-D-glutamate + meso-2,6-Diaminoheptanedioate <=> ADP + Orthophosphate + UDP-N-acetylmuramoyl-L-alanyl-gamma-D-glutamyl-meso-2,6-diaminopimelate (R02788, EC 6.3.2.13). Catalysed by UDP-N-acetylmuramoyl-L-alanyl-D-glutamate--2,6-diaminopimelate ligase: ACN3XK_38560, ACN3XK_40315.
* UDP-N-acetylmuramoyl-L-alanyl-gamma-D-glutamyl-meso-2,6-diaminopimelate <=> UDP-N-acetylmuramoyl-L-alanyl-D-glutamyl-6-carboxy-L-lysyl-D-alanyl-D-alanine. ATP + UDP-N-acetylmuramoyl-L-alanyl-gamma-D-glutamyl-meso-2,6-diaminopimelate + D-Alanyl-D-alanine <=> ADP + Orthophosphate + UDP-N-acetylmuramoyl-L-alanyl-D-glutamyl-6-carboxy-L-lysyl-D-alanyl-D-alanine (R04617, EC 6.3.2.10). Catalysed by UDP-N-acetylmuramoyl-tripeptide--D-alanyl-D-alanine ligase: ACN3XK_38555, ACN3XK_40310, ACN3XK_73960.
* UDP-N-acetylmuramoyl-L-alanyl-D-glutamyl-6-carboxy-L-lysyl-D-alanyl-D-alanine <=> Undecaprenyl-diphospho-N-acetylmuramoyl-L-alanyl-D-glutamyl-meso-2,6-diaminopimeloyl-D-alanyl-D-alanine. UDP-N-acetylmuramoyl-L-alanyl-D-glutamyl-6-carboxy-L-lysyl-D-alanyl-D-alanine + di-trans,poly-cis-Undecaprenyl phosphate <=> UMP + Undecaprenyl-diphospho-N-acetylmuramoyl-L-alanyl-D-glutamyl-meso-2,6-diaminopimeloyl-D-alanyl-D-alanine (R05630, EC 2.7.8.13). Catalysed by phospho-N-acetylmuramoyl-pentapeptide-transferase: mraY (ACN3XK_38550), mraY (ACN3XK_40305).
* Undecaprenyl-diphospho-N-acetylmuramoyl-L-alanyl-D-glutamyl-meso-2,6-diaminopimeloyl-D-alanyl-D-alanine <=> Undecaprenyl-diphospho-N-acetylmuramoyl-(N-acetylglucosamine)-L-alanyl-D-glutamyl-meso-2,6-diaminopimeloyl-D-alanyl-D-alanine. Undecaprenyl-diphospho-N-acetylmuramoyl-L-alanyl-D-glutamyl-meso-2,6-diaminopimeloyl-D-alanyl-D-alanine + UDP-N-acetyl-alpha-D-glucosamine <=> Undecaprenyl-diphospho-N-acetylmuramoyl-(N-acetylglucosamine)-L-alanyl-D-glutamyl-meso-2,6-diaminopimeloyl-D-alanyl-D-alanine + UDP (R05032, EC 2.4.1.227). Catalysed by UDP-N-acetylglucosamine--N-acetylmuramyl-(pentapeptide) pyrophosphoryl-undecaprenol N-acetylglucosamine transferase: murG (ACN3XK_38540), murG (ACN3XK_40290), ACN3XK_73980.
* Sucrose <=> D-Glucose + D-Fructose. Sucrose + H2O <=> D-Fructose + D-Glucose (R00801, EC 3.2.1.20). Catalysed by alpha-glucosidase: ACN3XK_04590, ACN3XK_04765, ACN3XK_16185, ACN3XK_16745, ACN3XK_19875, ACN3XK_22140.
* alpha,alpha-Trehalose <=> D-Glucose. alpha,alpha-Trehalose + H2O <=> 2 D-Glucose (R00010, EC 3.2.1.28). Catalysed by alpha,alpha-trehalase: ACN3XK_41785, ACN3XK_43445.
* UDP-glucose <=> alpha,alpha'-Trehalose 6-phosphate. UDP-glucose + alpha-D-Glucose 6-phosphate <=> UDP + alpha,alpha'-Trehalose 6-phosphate (R02737, EC 2.4.1.15). Catalysed by trehalose 6-phosphate synthase: ACN3XK_09330, ACN3XK_10075, ACN3XK_37265, ACN3XK_37565.
* alpha,alpha'-Trehalose 6-phosphate <=> alpha,alpha-Trehalose. alpha,alpha'-Trehalose 6-phosphate + H2O <=> alpha,alpha-Trehalose + Orthophosphate (R02778, EC 3.1.3.12). Catalysed by trehalose 6-phosphate phosphatase: otsB (ACN3XK_09295), otsB (ACN3XK_10040).
* Cellulose <=> Cellobiose. Cellulose + H2O <=> Cellulose + Cellobiose (R02886, EC 3.2.1.91). Catalysed by cellulose 1,4-beta-cellobiosidase: ACN3XK_27685, ACN3XK_28070.
* Cellobiose <=> D-Glucose. Cellobiose + H2O <=> 2 D-Glucose (R00306, EC 3.2.1.21). Catalysed by beta-glucosidase: ACN3XK_04565, ACN3XK_04740, ACN3XK_15175, ACN3XK_19815, ACN3XK_21975, ACN3XK_22090, ACN3XK_39095, ACN3XK_40865, ACN3XK_44865, ACN3XK_45760; beta-glucosidase: ACN3XK_07210, ACN3XK_07380, ACN3XK_07840, ACN3XK_19805, ACN3XK_19850, ACN3XK_22075, ACN3XK_22115, ACN3XK_61650, ACN3XK_62125.
* Cellulose <=> Cellodextrin. Cellulose + H2O <=> Cellulose + Cellodextrin (R11307, EC 3.2.1.4). Catalysed by endoglucanase: ACN3XK_15840, ACN3XK_15845, ACN3XK_23085, ACN3XK_27690, ACN3XK_28075, ACN3XK_36775, ACN3XK_36795, ACN3XK_68320, ACN3XK_71065.
* Cellodextrin <=> Cellobiose. Cellodextrin + (n-2) H2O <=> (n-2) D-Glucose + Cellobiose (R02887, EC 3.2.1.21). Catalysed by beta-glucosidase: ACN3XK_04565, ACN3XK_04740, ACN3XK_15175, ACN3XK_19815, ACN3XK_21975, ACN3XK_22090, ACN3XK_39095, ACN3XK_40865, ACN3XK_44865, ACN3XK_45760; beta-glucosidase: ACN3XK_07210, ACN3XK_07380, ACN3XK_07840, ACN3XK_19805, ACN3XK_19850, ACN3XK_22075, ACN3XK_22115, ACN3XK_61650, ACN3XK_62125.
* Cellodextrin <=> Cellobiose (R11308, EC 3.2.1.4, 3.2.1.91). Catalysed by endoglucanase: ACN3XK_15840, ACN3XK_15845, ACN3XK_23085, ACN3XK_27690, ACN3XK_28075, ACN3XK_36775, ACN3XK_36795, ACN3XK_68320, ACN3XK_71065; cellulose 1,4-beta-cellobiosidase: ACN3XK_27685, ACN3XK_28070.
* beta-D-Glucoside <=> D-Glucose. beta-D-Glucoside + H2O <=> D-Glucose + ROH (R03527, EC 3.2.1.21). Catalysed by beta-glucosidase: ACN3XK_04565, ACN3XK_04740, ACN3XK_15175, ACN3XK_19815, ACN3XK_21975, ACN3XK_22090, ACN3XK_39095, ACN3XK_40865, ACN3XK_44865, ACN3XK_45760; beta-glucosidase: ACN3XK_07210, ACN3XK_07380, ACN3XK_07840, ACN3XK_19805, ACN3XK_19850, ACN3XK_22075, ACN3XK_22115, ACN3XK_61650, ACN3XK_62125.
* D-Glucuronolactone <=> D-Glucarate. D-Glucuronolactone + NAD+ + 2 H2O <=> D-Glucarate + NADH + H+ (R02957, EC 1.2.1.3). Catalysed by aldehyde dehydrogenase (NAD+): ACN3XK_06310, ACN3XK_20860, ACN3XK_23010, ACN3XK_39050, ACN3XK_40820, ACN3XK_44790, ACN3XK_45680, ACN3XK_53855, ACN3XK_55240, ACN3XK_61900, ACN3XK_62360, ACN3XK_69610.
* D-Glucarate <=> 5-Dehydro-4-deoxy-D-glucarate. D-Glucarate <=> 5-Dehydro-4-deoxy-D-glucarate + H2O (R02752, EC 4.2.1.40). Catalysed by glucarate dehydratase: ACN3XK_16165, ACN3XK_16725.
* 5-Dehydro-4-deoxy-D-glucarate <=> 2,5-Dioxopentanoate. 5-Dehydro-4-deoxy-D-glucarate <=> 2,5-Dioxopentanoate + H2O + CO2 (R02279, EC 4.2.1.41). Catalysed by 5-dehydro-4-deoxyglucarate dehydratase: kdgD (ACN3XK_37380), kdgD (ACN3XK_37670).
* D-Glucarate <=> 2-Dehydro-3-deoxy-D-glucarate. D-Glucarate <=> 2-Dehydro-3-deoxy-D-glucarate + H2O (R08056, EC 4.2.1.40). Catalysed by glucarate dehydratase: ACN3XK_16165, ACN3XK_16725.
* L-Xylulose <=> L-Xylulose 1-phosphate. ATP + L-Xylulose <=> ADP + L-Xylulose 1-phosphate (R01902, EC 2.7.1.5). Catalysed by rhamnulokinase: ACN3XK_24830, ACN3XK_25265.
* L-Arabinose <=> L-Ribulose (R01761, EC 5.3.1.4). Catalysed by L-arabinose isomerase: araA (ACN3XK_16460), araA (ACN3XK_17080), ACN3XK_24765, ACN3XK_25200.
* O-Succinyl-L-homoserine <=> 2-Oxobutanoate. O-Succinyl-L-homoserine + H2O <=> 2-Oxobutanoate + Succinate + Ammonia (R00999, EC 2.5.1.48). Catalysed by cystathionine gamma-synthase: ACN3XK_11785, ACN3XK_12840.
* O-Succinyl-L-homoserine <=> L-Homocysteine. O-Succinyl-L-homoserine + Hydrogen sulfide <=> L-Homocysteine + Succinate (R01288, EC 2.5.1.48). Catalysed by cystathionine gamma-synthase: ACN3XK_11785, ACN3XK_12840.
* Indole-3-acetaldehyde <=> Indole-3-acetate. Indole-3-acetaldehyde + NAD+ + H2O <=> Indole-3-acetate + NADH + H+ (R02678, EC 1.2.1.3). Catalysed by aldehyde dehydrogenase (NAD+): ACN3XK_06310, ACN3XK_20860, ACN3XK_23010, ACN3XK_39050, ACN3XK_40820, ACN3XK_44790, ACN3XK_45680, ACN3XK_53855, ACN3XK_55240, ACN3XK_61900, ACN3XK_62360, ACN3XK_69610.
* (Indol-3-yl)acetamide <=> Indole-3-acetate. (Indol-3-yl)acetamide + H2O <=> Indole-3-acetate + Ammonia (R03096, EC 3.5.1.4). Catalysed by amidase: ACN3XK_11145, ACN3XK_11510, ACN3XK_16250, ACN3XK_16330, ACN3XK_16815, ACN3XK_16895, ACN3XK_42580, ACN3XK_44265.
* Phenylacetyl-CoA <=> Phenylacetic acid. Phenylacetyl-CoA + H2O <=> Phenylacetic acid + CoA (R09840, EC 3.1.2.-). Catalysed by acyl-CoA thioesterase: paaI (ACN3XK_35680), paaI (ACN3XK_36300).
* 3-Oxoadipyl-CoA <=> 3-Oxoadipate. Succinyl-CoA + 3-Oxoadipate <=> Succinate + 3-Oxoadipyl-CoA (R02990, EC 2.8.3.6). Catalysed by 3-oxoadipate CoA-transferase, alpha subunit: ACN3XK_15690, ACN3XK_15700; 3-oxoadipate CoA-transferase, beta subunit: ACN3XK_15685, ACN3XK_15695.
* 3-Oxoadipate <=> 2-Maleylacetate. 3-Oxoadipate + NAD+ <=> 2-Maleylacetate + NADH + H+ (R02988, EC 1.3.1.32). Catalysed by maleylacetate reductase: ACN3XK_05660, ACN3XK_05880.
* 3-Oxoadipate <=> 2-Maleylacetate. 3-Oxoadipate + NADP+ <=> 2-Maleylacetate + NADPH + H+ (R02989, EC 1.3.1.32). Catalysed by maleylacetate reductase: ACN3XK_05660, ACN3XK_05880.
* 3,4-Dihydroxyphenylacetaldehyde <=> 3,4-Dihydroxyphenylacetate. 3,4-Dihydroxyphenylacetaldehyde + NAD+ + H2O <=> 3,4-Dihydroxyphenylacetate + NADH + H+ (R03300, EC 1.2.1.39). Catalysed by phenylacetaldehyde dehydrogenase: ACN3XK_58130.
* 3,4-Dihydroxy-L-phenylalanine <=> L-Tyrosine. L-Tyrosine + Hydrogen peroxide <=> 3,4-Dihydroxy-L-phenylalanine + H2O (R12611, EC 1.11.2.6). Catalysed by L-tyrosine peroxygenase: ACN3XK_72000.
* L-Formylkynurenine <=> Formylanthranilate. L-Formylkynurenine + H2O <=> Formylanthranilate + L-Alanine (R03936, EC 3.7.1.3). Catalysed by kynureninase: kynU.
* Anthranilate <=> L-Kynurenine. L-Kynurenine + H2O <=> Anthranilate + L-Alanine (R00987, EC 3.7.1.3). Catalysed by kynureninase: kynU.
* 3-Hydroxyanthranilate <=> Cinnavalininate. 2 3-Hydroxyanthranilate + 4 Oxygen <=> Cinnavalininate + 2 Superoxide + 2 Hydrogen peroxide + 2 H+ (R02670, EC 1.11.1.21, 1.11.1.6). Catalysed by catalase: ACN3XK_00710, ACN3XK_01355, ACN3XK_62970, ACN3XK_63280, ACN3XK_72640; catalase-peroxidase: katG.
* Nicotinate D-ribonucleotide <=> Nicotinate. Nicotinate D-ribonucleotide + Diphosphate + ADP + Orthophosphate <=> Nicotinate + 5-Phospho-alpha-D-ribose 1-diphosphate + ATP + H2O + H+ (R01724, EC 6.3.4.21). Catalysed by nicotinate phosphoribosyltransferase: ACN3XK_51260, ACN3XK_52150.
* Nicotinate <=> Nicotinamide. Nicotinamide + H2O <=> Nicotinate + Ammonia (R01268, EC 3.5.1.19). Catalysed by nicotinamidase/pyrazinamidase: ACN3XK_51265, ACN3XK_52155.
* Nicotinate D-ribonucleotide <=> Deamino-NAD+. Deamino-NAD+ + H2O <=> AMP + Nicotinate D-ribonucleotide (R03004, EC 3.6.1.22). Catalysed by NAD+ diphosphatase: nudC (ACN3XK_48335), nudC (ACN3XK_48925).
* Nicotinate D-ribonucleotide <=> Nicotinate D-ribonucleoside. Nicotinate D-ribonucleotide + H2O <=> Nicotinate D-ribonucleoside + Orthophosphate (R03346, EC 3.1.3.5). Catalysed by 5'-nucleotidase: ACN3XK_07490, ACN3XK_07960; 5'-nucleotidase: ACN3XK_30900, ACN3XK_31250.
* Nicotinate D-ribonucleoside <=> Nicotinate. Nicotinate D-ribonucleoside + Orthophosphate <=> Nicotinate + alpha-D-Ribose 1-phosphate + H+ (R02295, EC 2.4.2.1). Catalysed by purine-nucleoside phosphorylase: ACN3XK_54540, ACN3XK_55950.
* NAD+ <=> NADP+. NADPH + NAD+ <=> NADP+ + NADH (R00112, EC 1.6.1.1). Catalysed by NAD(P) transhydrogenase: sthA (ACN3XK_26010), sthA (ACN3XK_26080).
* NAD+ <=> Nicotinamide. NAD+ + Histone N6-acetyl-L-lysine + H2O <=> Nicotinamide + Histone-L-lysine + O-Acetyl-ADP-ribose + H+ (R10633, EC 2.3.1.286). Catalysed by NAD-dependent protein deacetylase/lipoamidase: ACN3XK_32305, ACN3XK_33465.
* NAD+ <=> Nicotinamide. NAD+ + Protein N6-acetyl-L-lysine + H2O <=> Nicotinamide + Protein lysine + O-Acetyl-ADP-ribose + H+ (R10634, EC 2.3.1.286). Catalysed by NAD-dependent protein deacetylase/lipoamidase: ACN3XK_32305, ACN3XK_33465.
* dGDP <=> dGTP. dGTP + Pyruvate <=> dGDP + Phosphoenolpyruvate (R01858, EC 2.7.1.40). Catalysed by pyruvate kinase: pyk.
* dGDP <=> dGMP. ATP + dGMP <=> ADP + dGDP (R02090, EC 2.7.4.8). Catalysed by guanylate kinase: gmk.
* dCDP <=> dCMP. ATP + dCMP <=> ADP + dCDP (R01665, EC 2.7.4.25). Catalysed by CMP/dCMP kinase: cmk.
* Links Enzyme N6-(lipoyl)lysine + 4-Methyl-2-oxopentanoate and [Dihydrolipoyllysine-residue (2-methylpropanoyl)transferase] S-(3-methylbutanoyl)dihydrolipoyllysine. 4-Methyl-2-oxopentanoate + Enzyme N6-(lipoyl)lysine <=> [Dihydrolipoyllysine-residue (2-methylpropanoyl)transferase] S-(3-methylbutanoyl)dihydrolipoyllysine + CO2 (R01702, EC 1.2.4.4). Catalysed by 2-oxoisovalerate dehydrogenase E1 component subunit alpha: pdhA; 2-oxoisovalerate dehydrogenase E1 component subunit beta: ACN3XK_03730, ACN3XK_03990, ACN3XK_25300, ACN3XK_25325.
* L-Alanine <=> D-Alanine (R00401, EC 5.1.1.1). Catalysed by alanine racemase: alr (ACN3XK_56615), alr (ACN3XK_57210), alr (ACN3XK_73975).
* Formate <=> CO2. Formate + NAD+ <=> H+ + CO2 + NADH (R00519, EC 1.17.1.9). Catalysed by formate dehydrogenase major subunit: fdh (ACN3XK_16435), fdh (ACN3XK_17055).
* L-Citrulline <=> L-Arginine. L-Arginine + H2O <=> L-Citrulline + Ammonia (R00552, EC 3.5.3.6). Catalysed by arginine deiminase: ACN3XK_00340, ACN3XK_00935, ACN3XK_32435, ACN3XK_33595.
* 4-Guanidinobutanamide <=> 4-Guanidinobutanoate. 4-Guanidinobutanamide + H2O <=> 4-Guanidinobutanoate + Ammonia (R03180, EC 3.5.1.4). Catalysed by amidase: ACN3XK_11145, ACN3XK_11510, ACN3XK_16250, ACN3XK_16330, ACN3XK_16815, ACN3XK_16895, ACN3XK_42580, ACN3XK_44265.
* 4-Guanidinobutanoate <=> 4-Aminobutanoate. L-Arginine + 4-Aminobutanoate <=> L-Ornithine + 4-Guanidinobutanoate (R01989, EC 2.1.4.1). Catalysed by glycine amidinotransferase: ACN3XK_70715.
* L-Arginine <=> D-Arginine (R00567, EC 5.1.1.10). Catalysed by amino-acid racemase: ACN3XK_32580, ACN3XK_33765.
* 4-Guanidinobutanal <=> 4-Guanidinobutanoate. 4-Guanidinobutanal + NAD+ + H2O <=> 4-Guanidinobutanoate + NADH + H+ (R03177, EC 1.2.1.54). Catalysed by 4-guanidinobutyraldehyde dehydrogenase / NAD-dependent aldehyde dehydrogenase: ACN3XK_06455.
* Indole <=> L-Tryptophan. L-Tryptophan + H2O <=> Indole + Pyruvate + Ammonia (R00673, EC 4.1.99.1). Catalysed by tryptophanase: ACN3XK_23660.
